AGORA2 Lactobacillus johnsonii pf01: Valine, leucine, and isoleucine metabolism
Organism: Lactobacillus johnsonii pf01
9 reactions and 4 genes.
Reactions are grouped by the subsystem they have in other AGORA2 strains.

- H2O + L-leucine + NAD+ <-> 4-methyl-2-oxopentanoate + H+ + NADH + Ammonium in the cytoplasm. L-leucine:NAD+ oxidoreductase(deaminating) (EC 1.4.1.9), no gene assigned.
- 4-methyl-2-oxopentanoate + CoA + NAD+ <-> CO2 + Isovaleryl-CoA + NADH in the cytoplasm. 2-oxoisovalerate dehydrogenase (acylating; 4-methyl-2-oxopentaoate) (EC 1.2.1.25), no gene assigned.
- H2O + L-isoleucine + NAD+ <-> 3-methyl-2-oxopentanoate + H+ + NADH + Ammonium in the cytoplasm. ile-L[c]:nad[c]+ oxidoreductase(deaminating) (EC 1.4.1.9), no gene assigned.
- 3-methyl-2-oxopentanoate + CoA + NAD+ -> 2-methylbutanoyl-CoA(4-) + CO2 + NADH in the cytoplasm. 2-oxoisovalerate dehydrogenase (acylating; 3-methyl-2-oxopentanoate) (EC 1.2.1.25), no gene assigned.
- 2-methylacetoacetyl-CoA(4-) + CoA -> Acetyl-CoA + Propanoyl-CoA in the cytoplasm. 2-Methylacetyl-CoA thiolase (EC 2.3.1.16), encoded by PF01_RS05200 or WP_043921375.1.
- 2-Oxobutanoate + Hydroxy ethyl Thiamin diphosphate <-> (S)-2-Aceto-2-hydroxybutanoate + Thiamine diphosphate in the cytoplasm. (S)-2-Aceto-2-hydroxybutanoate pyruvate-lyase (carboxylating) (EC 2.2.1.6), encoded by WP_004897393.1.
- H+ + Pyruvate + Thiamine diphosphate -> CO2 + Hydroxy ethyl Thiamin diphosphate in the cytoplasm. pyruvatethiamin diphosphate acetaldehydetransferase (EC 2.2.1.6), encoded by PF01_RS03490 or WP_004897393.1.
- (S)-2-Acetolactate + Thiamine diphosphate <-> Hydroxy ethyl Thiamin diphosphate + Pyruvate in the cytoplasm. 2-Acetolactate pyruvate-lyase (carboxylating) (EC 2.2.1.6), encoded by PF01_RS03490 or WP_004897393.1.
- H+ + 2 Pyruvate -> (S)-2-Acetolactate + CO2 in the cytoplasm. acetolactate synthase (EC 2.2.1.6), encoded by WP_004897393.1.